One subsystem of Enterobacter-Hormaechei (paromita98/RECONSTRUCTION-OF-GENOME-SCALE-METABOLIC-MODEL), a genome-scale metabolic model of Enterobacter hormaechei: 57 reactions and 13 genes.

reaction | equation | compartment | EC | gene rule | PMID
2,5-dioxopentanoate:NADP+ 5-oxidoreductase | H2O + NADP + 2,5-Dioxopentanoate <=> 2 H+ + 2-Oxoglutarate + NADPH | cytosol | 1.2.1.26 | NZ_CP035385_1_1187028_1185559 or NZ_CP035385_1_2208877_2210373 or NZ_CP035385_1_2261572_2263008 or NZ_CP035385_1_2338195_2339535 or NZ_CP035385_1_2487326_2485905 or NZ_CP035385_1_3870163_3868730 or NZ_CP035385_1_4301117_4299681 or NZ_CP035385_1_4646031_4644496 or NZ_CP035385_1_571692_573056 or NZ_CP035385_1_590638_589175 | -
Acetaldehyde:NAD+ oxidoreductase | H2O + NAD + Acetaldehyde => 2 H+ + NADH + Acetate | cytosol | 1.2.1.5 | NZ_CP035385_1_1187031_1185580 or NZ_CP035385_1_2208877_2210373 or NZ_CP035385_1_2261572_2263008 or NZ_CP035385_1_2338195_2339535 or NZ_CP035385_1_2487353_2485905 or NZ_CP035385_1_3870163_3868730 or NZ_CP035385_1_4301117_4299681 or NZ_CP035385_1_4646031_4644496 or NZ_CP035385_1_571692_573056 or NZ_CP035385_1_590638_589175 | -
3-aminopropanal:NAD+ oxidoreductase | 2 H+ + NADH + beta-Alanine <=> H2O + NAD + 3-Aminopropanal | cytosol | 1.2.1.19, 1.5.1.35 | NZ_CP035385_1_1187031_1185580 or NZ_CP035385_1_2208877_2210373 or NZ_CP035385_1_2261572_2263008 or NZ_CP035385_1_2487353_2485905 or NZ_CP035385_1_3870163_3868730 or NZ_CP035385_1_4301117_4299681 or NZ_CP035385_1_4646031_4644496 or NZ_CP035385_1_571692_573056 or NZ_CP035385_1_590638_589175 | -
Butanoate:CoA ligase (AMP-forming) | ATP + CoA + Butyrate => PPi + H+ + AMP + Butyryl-CoA | cytosol | 6.2.1.3 | - | -
Palmitate:CoA ligase (AMP-forming) | ATP + CoA + Palmitate => PPi + H+ + AMP + Palmitoyl-CoA | cytosol | 6.2.1.3 | - | -
D-Glyceraldehyde:NAD+ oxidoreductase | H2O + NAD + D-Glyceraldehyde => 2 H+ + NADH + Glycerate | cytosol | 1.2.1.3, 1.1.1.70 | NZ_CP035385_1_1187028_1185559 or NZ_CP035385_1_2208877_2210373 or NZ_CP035385_1_2261572_2263008 or NZ_CP035385_1_2487326_2485905 or NZ_CP035385_1_3870163_3868730 or NZ_CP035385_1_4301117_4299681 or NZ_CP035385_1_4646031_4644496 or NZ_CP035385_1_571692_573056 or NZ_CP035385_1_590638_589175 | -
4-Aminobutyraldehyde:NAD+ oxidoreductase | H2O + NADP + 4-Aminobutanal => 2 H+ + NADPH + GABA | cytosol | 1.2.1.3, 1.1.1.70 | NZ_CP035385_1_1187028_1185559 or NZ_CP035385_1_2208877_2210373 or NZ_CP035385_1_2261572_2263008 or NZ_CP035385_1_2487326_2485905 or NZ_CP035385_1_3870163_3868730 or NZ_CP035385_1_4301117_4299681 or NZ_CP035385_1_4646031_4644496 or NZ_CP035385_1_571692_573056 or NZ_CP035385_1_590638_589175 | -
4-aminobutanal:NAD+ 1-oxidoreductase | H2O + NAD + 4-Aminobutanal => 2 H+ + NADH + GABA | cytosol | 1.2.1.19, 1.5.1.35 | NZ_CP035385_1_1187028_1185559 or NZ_CP035385_1_2208877_2210373 or NZ_CP035385_1_2261572_2263008 or NZ_CP035385_1_2487326_2485905 or NZ_CP035385_1_3870163_3868730 or NZ_CP035385_1_4301117_4299681 or NZ_CP035385_1_4646031_4644496 or NZ_CP035385_1_571692_573056 or NZ_CP035385_1_590638_589175 | -
Indole-3-acetaldehyde:NAD+ oxidoreductase | H2O + NAD + Indoleacetaldehyde <=> 2 H+ + NADH + Indoleacetate | cytosol | 1.2.1.3, 1.1.1.70 | NZ_CP035385_1_1187028_1185559 or NZ_CP035385_1_2208877_2210373 or NZ_CP035385_1_2261572_2263008 or NZ_CP035385_1_2487326_2485905 or NZ_CP035385_1_3870163_3868730 or NZ_CP035385_1_4301117_4299681 or NZ_CP035385_1_4646031_4644496 or NZ_CP035385_1_571692_573056 or NZ_CP035385_1_590638_589175 | -
2-Propyn-1-al:NAD+ oxidoreductase | H2O + NAD + 2-Propyn-1-al <=> 2 H+ + NADH + Propynoate | cytosol | 1.2.1.3, 1.1.1.70 | NZ_CP035385_1_1187028_1185559 or NZ_CP035385_1_2208877_2210373 or NZ_CP035385_1_2261572_2263008 or NZ_CP035385_1_2487326_2485905 or NZ_CP035385_1_3870163_3868730 or NZ_CP035385_1_4301117_4299681 or NZ_CP035385_1_4646031_4644496 or NZ_CP035385_1_571692_573056 or NZ_CP035385_1_590638_589175 | -
D-Glucuronolactone:NAD+ oxidoreductase | 2 H2O + NAD + Glucurone => 3 H+ + NADH + D-Glucarate | cytosol | 1.2.1.3, 1.1.1.70 | NZ_CP035385_1_1187028_1185559 or NZ_CP035385_1_2208877_2210373 or NZ_CP035385_1_2261572_2263008 or NZ_CP035385_1_2487326_2485905 or NZ_CP035385_1_3870163_3868730 or NZ_CP035385_1_4301117_4299681 or NZ_CP035385_1_4646031_4644496 or NZ_CP035385_1_571692_573056 or NZ_CP035385_1_590638_589175 | -
4-Trimethylammoniobutanal:NAD+ 1-oxidoreductase | H2O + NAD + 4-Trimethylammoniobutanal <=> 2 H+ + NADH + gamma-butyrobetaine | cytosol | 1.2.1.47 | NZ_CP035385_1_1187028_1185559 or NZ_CP035385_1_2208877_2210373 or NZ_CP035385_1_2261572_2263008 or NZ_CP035385_1_2487326_2485905 or NZ_CP035385_1_3870163_3868730 or NZ_CP035385_1_4301117_4299681 or NZ_CP035385_1_4646031_4644496 or NZ_CP035385_1_571692_573056 or NZ_CP035385_1_590638_589175 | -
3,4-Dihydroxyphenylacetaldehyde:NAD+ oxidoreductase | H2O + NAD + Protocatechuatealdehyde <=> 2 H+ + NADH + Homoprotocatechuate | cytosol | 1.2.1.29 | NZ_CP035385_1_1187031_1185580 or NZ_CP035385_1_2208877_2210373 or NZ_CP035385_1_2261572_2263008 or NZ_CP035385_1_2338195_2339535 or NZ_CP035385_1_2487353_2485905 or NZ_CP035385_1_3870163_3868730 or NZ_CP035385_1_4301126_4299681 or NZ_CP035385_1_4646031_4644496 or NZ_CP035385_1_571692_573056 or NZ_CP035385_1_590638_589175 | -
(S)-Methylmalonate semialdehyde:NAD+ oxidoreductase | H2O + NAD + 3-Oxo-2-methylpropanoate <=> 2 H+ + NADH + Methylmalonate | cytosol | 1.2.1.3, 1.1.1.70 | NZ_CP035385_1_1187028_1185559 or NZ_CP035385_1_2208877_2210373 or NZ_CP035385_1_2261572_2263008 or NZ_CP035385_1_2487326_2485905 or NZ_CP035385_1_3870163_3868730 or NZ_CP035385_1_4301117_4299681 or NZ_CP035385_1_4646031_4644496 or NZ_CP035385_1_571692_573056 or NZ_CP035385_1_590638_589175 | -
Imidazole acetaldehyde:NAD+ oxidoreductase | H2O + NAD + Imidazole acetaldehyde <=> 2 H+ + NADH + 4-Imidazoleacetate | cytosol | 1.2.1.3, 1.1.1.70 | NZ_CP035385_1_1187028_1185559 or NZ_CP035385_1_2208877_2210373 or NZ_CP035385_1_2261572_2263008 or NZ_CP035385_1_2487326_2485905 or NZ_CP035385_1_3870163_3868730 or NZ_CP035385_1_4301117_4299681 or NZ_CP035385_1_4646031_4644496 or NZ_CP035385_1_571692_573056 or NZ_CP035385_1_590638_589175 | -
3alpha,7alpha-Dihydroxy-5beta-cholestan-26-al:NAD+ oxidoreductase | H2O + NAD + 3alpha,7alpha-Dihydroxy-5beta-cholestan-26-al <=> 2 H+ + NADH + 3alpha,7alpha-Dihydroxy-5beta-cholestanate | cytosol | 1.2.1.3, 1.1.1.70 | NZ_CP035385_1_1187028_1185559 or NZ_CP035385_1_2208877_2210373 or NZ_CP035385_1_2261572_2263008 or NZ_CP035385_1_2487326_2485905 or NZ_CP035385_1_3870163_3868730 or NZ_CP035385_1_4301117_4299681 or NZ_CP035385_1_4646031_4644496 or NZ_CP035385_1_571692_573056 or NZ_CP035385_1_590638_589175 | -
3,4-Dihydroxymandelaldehyde:NAD+ oxidoreductase | H2O + NAD + 3,4-Dihydroxymandelaldehyde <=> 2 H+ + NADH + Dihydroxymandelic acid | cytosol | 1.2.1.5 | NZ_CP035385_1_1187031_1185580 or NZ_CP035385_1_2208877_2210373 or NZ_CP035385_1_2261572_2263008 or NZ_CP035385_1_2338195_2339535 or NZ_CP035385_1_2487353_2485905 or NZ_CP035385_1_3870163_3868730 or NZ_CP035385_1_4301117_4299681 or NZ_CP035385_1_4646031_4644496 or NZ_CP035385_1_571692_573056 or NZ_CP035385_1_590638_589175 | -
3-Methoxy-4-hydroxyphenylglycolaldehyde:NAD+ oxidoreductase | H2O + NAD + 3-Methoxy-4-hydroxyphenylglycolaldehyde <=> 2 H+ + NADH + Vanillylmandelic acid | cytosol | 1.2.1.5 | NZ_CP035385_1_1187031_1185580 or NZ_CP035385_1_2208877_2210373 or NZ_CP035385_1_2261572_2263008 or NZ_CP035385_1_2338195_2339535 or NZ_CP035385_1_2487353_2485905 or NZ_CP035385_1_3870163_3868730 or NZ_CP035385_1_4301117_4299681 or NZ_CP035385_1_4646031_4644496 or NZ_CP035385_1_571692_573056 or NZ_CP035385_1_590638_589175 | -
5-Hydroxyindoleacetaldehyde:NAD+ oxidoreductase | H2O + NAD + 5-Hydroxyindoleacetaldehyde <=> 2 H+ + NADH + 5-Hydroxyindoleacetate | cytosol | 1.2.1.3, 1.1.1.70 | NZ_CP035385_1_1187028_1185559 or NZ_CP035385_1_2208877_2210373 or NZ_CP035385_1_2261572_2263008 or NZ_CP035385_1_2487326_2485905 or NZ_CP035385_1_3870163_3868730 or NZ_CP035385_1_4301117_4299681 or NZ_CP035385_1_4646031_4644496 or NZ_CP035385_1_571692_573056 or NZ_CP035385_1_590638_589175 | -
N4-Acetylaminobutanal:NAD+ oxidoreductase | H2O + NAD + N4-Acetylaminobutanal <=> 2 H+ + NADH + 4-Acetamidobutanoate | cytosol | 1.2.1.3, 1.1.1.70 | NZ_CP035385_1_1187028_1185559 or NZ_CP035385_1_2208877_2210373 or NZ_CP035385_1_2261572_2263008 or NZ_CP035385_1_2487326_2485905 or NZ_CP035385_1_3870163_3868730 or NZ_CP035385_1_4301117_4299681 or NZ_CP035385_1_4646031_4644496 or NZ_CP035385_1_571692_573056 or NZ_CP035385_1_590638_589175 | -
Chloroacetaldehyde:NAD+ oxidoreductase | H2O + NAD + 2-Chloroethanal <=> 2 H+ + NADH + Chloroacetic acid | cytosol | 1.2.1.3, 1.1.1.70 | NZ_CP035385_1_1187028_1185559 or NZ_CP035385_1_2208877_2210373 or NZ_CP035385_1_2261572_2263008 or NZ_CP035385_1_2487326_2485905 or NZ_CP035385_1_3870163_3868730 or NZ_CP035385_1_4301117_4299681 or NZ_CP035385_1_4646031_4644496 or NZ_CP035385_1_571692_573056 or NZ_CP035385_1_590638_589175 | -
Aldehyde:NAD+ oxidoreductase | H2O + NAD + Perillaldehyde <=> 2 H+ + NADH + Perillic acid | cytosol | 1.2.1.3, 1.1.1.70 | NZ_CP035385_1_1187028_1185559 or NZ_CP035385_1_2208877_2210373 or NZ_CP035385_1_2261572_2263008 or NZ_CP035385_1_2487326_2485905 or NZ_CP035385_1_3870163_3868730 or NZ_CP035385_1_4301117_4299681 or NZ_CP035385_1_4646031_4644496 or NZ_CP035385_1_571692_573056 or NZ_CP035385_1_590638_589175 | -
FACOAL140(ISO) | ATP + CoA + fa1 => PPi + AMP + fa1coa | cytosol | 6.2.1.3 | - | -
FACOAL150(anteiso) | ATP + CoA + fa4 => PPi + AMP + fa4coa | cytosol | 6.2.1.3 | - | -
FACOAL150(ISO) | ATP + CoA + fa3 => PPi + AMP + fa3coa | cytosol | 6.2.1.3 | - | -
FACOAL160(ISO) | ATP + CoA + fa6 => PPi + AMP + fa6coa | cytosol | 6.2.1.3 | - | -
FACOAL170(anteiso) | ATP + CoA + fa12 => PPi + AMP + fa12coa | cytosol | 6.2.1.3 | - | -
FACOAL170(ISO) | ATP + CoA + fa11 => PPi + AMP + fa11coa | cytosol | 6.2.1.3 | - | -
acyl-coenzyme A ligase | ATP + CoA + Myristic acid => PPi + H+ + AMP + Myristoyl-CoA | cytosol | 6.2.1.3 | - | -
Rubredoxin:NAD+ oxidoreductase | H+ + NAD + 2 Reduced rubredoxin <=> NADH + 2 Oxidized rubredoxin | cytosol | 1.18.1.3 | - | -
fatty-acid-CoA ligase (decanoate transport via vectoral Co-A coupling) | ATP [cytosol] + CoA [cytosol] + H+ [extracellular space] + Decanoate [extracellular space] => PPi [cytosol] + 2 H+ [cytosol] + AMP [cytosol] + Decanoyl-CoA [cytosol] | several | 6.2.1.3 | - | -
fatty-acid-CoA ligase (dodecanoate transport via vectoral Co-A coupling) | ATP [cytosol] + CoA [cytosol] + H+ [extracellular space] + ddca [extracellular space] => PPi [cytosol] + 2 H+ [cytosol] + AMP [cytosol] + Lauroyl-CoA [cytosol] | several | 6.2.1.3 | - | -
fatty-acid-CoA ligase (tetradecanoate transport via vectoral Co-A coupling) | ATP [cytosol] + CoA [cytosol] + H+ [extracellular space] + Myristic acid [extracellular space] => PPi [cytosol] + 2 H+ [cytosol] + AMP [cytosol] + Myristoyl-CoA [cytosol] | several | 6.2.1.3 | - | -
fatty-acid-CoA ligase (tetradecenoate transport via vectoral Co-A coupling) | ATP [cytosol] + CoA [cytosol] + H+ [extracellular space] + tetradecenoate [extracellular space] => PPi [cytosol] + H+ [cytosol] + AMP [cytosol] + Tetradecenoyl-CoA [cytosol] | several | 6.2.1.3 | - | -
fatty-acid-CoA ligase (hexadecanoate transport via vectoral Co-A coupling) | ATP [cytosol] + CoA [cytosol] + H+ [extracellular space] + Palmitate [extracellular space] => PPi [cytosol] + 2 H+ [cytosol] + AMP [cytosol] + Palmitoyl-CoA [cytosol] | several | 6.2.1.3 | - | -
fatty-acid-CoA ligase (hexadecenoate transport via vectoral Co-A coupling) | ATP [cytosol] + CoA [cytosol] + H+ [extracellular space] + hexadecenoate [extracellular space] => PPi [cytosol] + H+ [cytosol] + AMP [cytosol] + Hexadecenoyl-CoA [cytosol] | several | 6.2.1.3 | - | -
fatty-acid-CoA ligase (octadecanoate transport via vectoral Co-A coupling) | ATP [cytosol] + CoA [cytosol] + H+ [extracellular space] + ocdca [extracellular space] => PPi [cytosol] + 2 H+ [cytosol] + AMP [cytosol] + strcoa [cytosol] | several | 6.2.1.3 | - | -
fatty-acid-CoA ligase (octadecenoate transport via vectoral Co-A coupling) | ATP [cytosol] + CoA [cytosol] + H+ [extracellular space] + octadecenoate [extracellular space] => PPi [cytosol] + H+ [cytosol] + AMP [cytosol] + Octadecenoyl-CoA [cytosol] | several | 6.2.1.3 | - | -
fatty-acid-CoA ligase (hexanoate transport via vectoral Co-A coupling) | ATP [cytosol] + CoA [cytosol] + H+ [extracellular space] + Hexanoate [extracellular space] => PPi [cytosol] + 2 H+ [cytosol] + AMP [cytosol] + Hexanoyl-CoA [cytosol] | several | 6.2.1.3 | - | -
fatty-acid-CoA ligase (octanoate transport via vectoral Co-A coupling) | ATP [cytosol] + CoA [cytosol] + H+ [extracellular space] + octanoate [extracellular space] => PPi [cytosol] + 2 H+ [cytosol] + AMP [cytosol] + Octanoyl-CoA [cytosol] | several | 6.2.1.3 | - | -
fatty-acid--CoA ligase (octadecynoate) | ATP + CoA + octadecynoate => PPi + AMP + Octadecynoyl-CoA | cytosol | 6.2.1.3 | - | -
acyl-coenzyme A ligase | ATP + CoA + ocdca => PPi + H+ + AMP + strcoa | cytosol | 6.2.1.3 | - | -
acyl-coenzyme A ligase | ATP + CoA + ddca => PPi + H+ + AMP + Lauroyl-CoA | cytosol | 6.2.1.3 | - | -
fatty-acid--CoA ligase (decanoate), peroxisomal | ATP + CoA + Decanoate => PPi + H+ + AMP + Decanoyl-CoA | cytosol | 6.2.1.3 | - | -
1-octanal dehydrogenase (NAD+) | H2O + NAD + octanal <=> 2 H+ + NADH + octanoate | cytosol | 1.2.1.3, 1.1.1.70 | NZ_CP035385_1_1187028_1185559 or NZ_CP035385_1_2208877_2210373 or NZ_CP035385_1_2261572_2263008 or NZ_CP035385_1_2487326_2485905 or NZ_CP035385_1_3870163_3868730 or NZ_CP035385_1_4301117_4299681 or NZ_CP035385_1_4646031_4644496 or NZ_CP035385_1_571692_573056 or NZ_CP035385_1_590638_589175 | -
octanoyl-CoA ligase | ATP + CoA + octanoate => PPi + H+ + AMP + Octanoyl-CoA | cytosol | 6.2.1.3 | - | -
fatty aldehyde dehydrogenase | H2O + NAD + 1-Octanal <=> 2 H+ + NADH + octanoate | cytosol | 1.2.1.3, 1.1.1.70 | NZ_CP035385_1_1187028_1185559 or NZ_CP035385_1_2208877_2210373 or NZ_CP035385_1_2261572_2263008 or NZ_CP035385_1_2487326_2485905 or NZ_CP035385_1_3870163_3868730 or NZ_CP035385_1_4301117_4299681 or NZ_CP035385_1_4646031_4644496 or NZ_CP035385_1_571692_573056 or NZ_CP035385_1_590638_589175 | -
fatty-acid--CoA ligase (Iso-C16:1) | ATP + CoA + Fatty acid (Iso-C16:1) <=> PPi + H+ + AMP + Iso-C16:1 CoA | cytosol | 6.2.1.3 | - | -
fatty-acid--CoA ligase (anteiso-C17:1) | ATP + CoA + Fatty acid (Anteiso-C17:1) <=> PPi + H+ + AMP + Anteiso-C17:1 CoA | cytosol | 6.2.1.3 | - | -
fatty-acid--CoA ligase (Iso-C17:1) | ATP + CoA + Fatty acid (Iso-C17:1) <=> PPi + H+ + AMP + Iso-C17:1 CoA | cytosol | 6.2.1.3 | - | -
fatty-acid--CoA ligase (Iso-C14:0) | ATP + CoA + fa1 => PPi + AMP + Iso-C14:0 CoA | cytosol | 6.2.1.3 | - | -
fatty-acid--CoA ligase (anteiso-C15:0) | ATP + CoA + fa4 => PPi + AMP + Anteiso-C15:0 CoA | cytosol | 6.2.1.3 | - | -
fatty-acid--CoA ligase (Iso-C15:0) | ATP + CoA + fa3 => PPi + AMP + Iso-C15:0 CoA | cytosol | 6.2.1.3 | - | -
fatty-acid--CoA ligase (Iso-C16:0) | ATP + CoA + fa6 => PPi + AMP + Iso-C16:0 CoA | cytosol | 6.2.1.3 | - | -
fatty-acid--CoA ligase (Iso-C17:0) | ATP + CoA + fa11 => PPi + AMP + Iso-C17:0 CoA | cytosol | 6.2.1.3 | - | -
acyl coa transferase (c18:1(c9)) | ATP + CoA + Oleate => PPi + H+ + AMP + cis-octadec-9-enoyl-coa | cytosol | 6.2.1.3 | - | -
3-Butyn-1-al:NAD+ oxidoreductase | H2O + NAD + 3-Butyn-1-al <=> 2 H+ + NADH + 3-Butynoate | cytosol | 1.2.1.3, 1.1.1.70 | NZ_CP035385_1_1187028_1185559 or NZ_CP035385_1_2208877_2210373 or NZ_CP035385_1_2261572_2263008 or NZ_CP035385_1_2487326_2485905 or NZ_CP035385_1_3870163_3868730 or NZ_CP035385_1_4301117_4299681 or NZ_CP035385_1_4646031_4644496 or NZ_CP035385_1_571692_573056 or NZ_CP035385_1_590638_589175 | -

Genes: NZ_CP035385_1_1187028_1185559, NZ_CP035385_1_2208877_2210373, NZ_CP035385_1_2261572_2263008, NZ_CP035385_1_2338195_2339535, NZ_CP035385_1_2487326_2485905, NZ_CP035385_1_3870163_3868730, NZ_CP035385_1_4301117_4299681, NZ_CP035385_1_4646031_4644496, NZ_CP035385_1_571692_573056, NZ_CP035385_1_590638_589175, NZ_CP035385_1_1187031_1185580, NZ_CP035385_1_2487353_2485905, NZ_CP035385_1_4301126_4299681

Subsystem: octane oxidation